Terpenoid backbone biosynthesis in Clostridium clostridioforme 2 1 49FAA
Subsystem of AGORA2 Clostridium clostridioforme 2 1 49FAA, a genome-scale metabolic model of Clostridium clostridioforme 2 1 49FAA, version 2.01. It holds 15 reactions and 17 genes.

reaction | equation | compartment | EC | gene rule | PMID
DXPS: 1-deoxy-D-xylulose 5-phosphate synthase | Glyceraldehyde 3-phosphate + proton + Pyruvate → Carbon dioxide + 1-deoxy-D-xylulose 5-phosphate | cytosol | 4.1.3.37 | 742735.4.51.peg | -
DXPRIr: 1-deoxy-D-xylulose reductoisomerase, reversible | 1-deoxy-D-xylulose 5-phosphate + proton + Nicotinamide adenine dinucleotide phosphate - reduced ⇌ 2-C-methyl-D-erythritol 4-phosphate + Nicotinamide adenine dinucleotide phosphate | cytosol | 1.1.1.267 | HMPREF9467_RS18515 or WP_039887053.1 | -
MEPCT: 2-C-methyl-D-erythritol 4-phosphate cytidylyltransferase | 2-C-methyl-D-erythritol 4-phosphate + CTP + proton → 4-(cytidine 5-diphospho)-2-C-methyl-D-erythritol + Diphosphate | cytosol | 2.7.7.60 | WP_002588355.1 or HMPREF9467_RS24330 or HMPREF9467_RS02205 or HMPREF9467_RS19275 or WP_002584058.1 or WP_002587480.1 | -
CDPMEK: 4-(cytidine 5-diphospho)-2-C-methyl-D-erythritol kinase | 4-(cytidine 5-diphospho)-2-C-methyl-D-erythritol + ATP → 2-phospho-4-(cytidine 5-diphospho)-2-C-methyl-D-erythritol + ADP + proton | cytosol | 2.7.1.148 | HMPREF9467_RS08815 | -
MECDPS: 2-C-methyl-D-erythritol 2,4-cyclodiphosphate synthase | 2-phospho-4-(cytidine 5-diphospho)-2-C-methyl-D-erythritol → 2-C-methyl-D-erythritol 2,4-cyclodiphosphate + CMP | cytosol | 4.6.1.12 | HMPREF9467_RS11260 or WP_002586320.1 | -
MECDPDH2: 2C-methyl-D-erythritol 2,4 cyclodiphosphate dehydratase | 2-C-methyl-D-erythritol 2,4-cyclodiphosphate + Nicotinamide adenine dinucleotide - reduced → 1-hydroxy-2-methyl-2-(E)-butenyl 4-diphosphate + Water + Nicotinamide adenine dinucleotide | cytosol | 1.17.7.1 | HMPREF9467_RS18505 | -
DMPPS: 1-hydroxy-2-methyl-2-(E)-butenyl 4-diphosphate reductase (dmpp) | 1-hydroxy-2-methyl-2-(E)-butenyl 4-diphosphate + proton + Nicotinamide adenine dinucleotide - reduced → Dimethylallyl diphosphate + Water + Nicotinamide adenine dinucleotide | cytosol | 1.17.1.2 | WP_002583742.1 or HMPREF9467_RS04875 | -
DMPPS2r: 4-hydroxy-3-methylbut-2-enyl diphosphate reductase (NADP), reversible | 1-hydroxy-2-methyl-2-(E)-butenyl 4-diphosphate + proton + Nicotinamide adenine dinucleotide phosphate - reduced ⇌ Dimethylallyl diphosphate + Water + Nicotinamide adenine dinucleotide phosphate | cytosol | 1.17.1.2 | HMPREF9467_RS04875 or WP_002583742.1 | -
LCNGDMAT: dimethylallyl-diphosphate:leachianone-G 2-dimethylallyltransferase | Dimethylallyl diphosphate + Leachianone G ⇌ Diphosphate + Sophoraflavanone G | cytosol | - | HMPREF9467_RS17520 | -
IPDPS: 1-hydroxy-2-methyl-2-(E)-butenyl 4-diphosphate reductase (ipdp) | 1-hydroxy-2-methyl-2-(E)-butenyl 4-diphosphate + proton + Nicotinamide adenine dinucleotide - reduced → Water + Isopentenyl diphosphate + Nicotinamide adenine dinucleotide | cytosol | 1.17.1.2 | HMPREF9467_RS04875 or WP_002583742.1 | -
GGTT: geranylgeranyltranstransferase | 2-trans,6-trans,10-trans-geranylgeranyl diphosphate(3-) + Isopentenyl diphosphate → all-trans-Pentaprenyl diphosphate + Diphosphate | cytosol | 2.5.1.81 | HMPREF9467_RS23675 | -
PPTT: trans-pentaprenyltranstransferase | Isopentenyl diphosphate + all-trans-Pentaprenyl diphosphate → all-trans-Hexaprenyl diphosphate + Diphosphate | cytosol | 2.5.1.90 | HMPREF9467_RS23675 | -
HEXTT: trans-hexaprenyltranstransferase | all-trans-Hexaprenyl diphosphate + Isopentenyl diphosphate → all-trans-Heptaprenyl diphosphate + Diphosphate | cytosol | 2.5.1.30 | HMPREF9467_RS23675 and unknown gene | -
HETT: all-trans-Heptaprenyltransferase | all-trans-Heptaprenyl diphosphate + Isopentenyl diphosphate → all-trans-Octaprenyl diphosphate + Diphosphate | cytosol | 2.5.1.90 | - | -
IPDPS2: isopentenyl-diphosphateNAD(P)+ oxidoreductase | 1-hydroxy-2-methyl-2-(E)-butenyl 4-diphosphate + proton + Nicotinamide adenine dinucleotide phosphate - reduced → Water + Isopentenyl diphosphate + Nicotinamide adenine dinucleotide phosphate | cytosol | 1.17.1.2 | WP_002583742.1 or HMPREF9467_RS04875 | -